AGORA2 Staphylococcus aureus M1405: Pyrimidine catabolism
Organism: Staphylococcus aureus M1405
10 reactions and 4 genes.

1. DCMP Deaminase (DCMPDA), EC 3.5.4.12
   dCMP + H2O + H+ <=> dUMP + Ammonium  (cytosol)
   Genes: WWQ_RS11445

2. 5-Nucleotidase (dUMP) (NTD1), EC 3.1.3.5, 3.1.3.89
   dUMP + H2O => Deoxyuridine + phosphate  (cytosol)
   Genes: WWQ_RS17420

3. 5-Nucleotidase (UMP) (NTD2), EC 3.1.3.5
   H2O + UMP => phosphate + Uridine  (cytosol)
   Genes: WWQ_RS17420

4. Pyrimidine-Nucleoside Phosphorylase (Uracil) (PYNP2r), EC 2.4.2.2, 2.4.2.3
   phosphate + Uridine <=> alpha-D-Ribose 1-phosphate + uracil  (cytosol)
   Genes: WWQ_RS14470

5. pyrimidine nucleoside phosphorylase cytosine (PYNP1r), EC 2.4.2.2
   cytosine + alpha-D-Ribose 1-phosphate <=> Cytidine + phosphate  (cytosol)
   Genes: WWQ_RS14470

6. Cytidine Deaminase (CYTD), EC 3.5.4.5
   Cytidine + H2O + H+ => Ammonium + Uridine  (cytosol)
   Genes: WWQ_RS11345

7. 5-Nucleotidase (dCMP) (NTD3), EC 3.1.3.5, 3.1.3.89
   dCMP + H2O => Deoxycytidine + phosphate  (cytosol)
   Genes: WWQ_RS17420

8. Deoxycytidine Deaminase (DCYTD), EC 3.5.4.5
   Deoxycytidine + H2O + H+ => Deoxyuridine + Ammonium  (cytosol)
   Genes: WWQ_RS11345

9. 5-Nucleotidase (CMP) (NTD4), EC 3.1.3.5, 3.1.3.91
   CMP + H2O => Cytidine + phosphate  (cytosol)
   Genes: WWQ_RS17420

10. 5-Nucleotidase (dTMP) (NTD5), EC 3.1.3.35, 3.1.3.5, 3.1.3.89
   dTMP + H2O => phosphate + Thymidine  (cytosol)
   Genes: WWQ_RS17420

Genes: WWQ_RS11345, WWQ_RS11445, WWQ_RS17420, WWQ_RS14470